One subsystem of E_rectale_ATCC33656 (cumbof/muODE), a genome-scale metabolic model of an organism or community that the file does not name: 15 reactions and 3 genes.

1. acetyl-CoA:oxaloacetate C-acetyltransferase (thioester-hydrolysing), EC 2.3.3.3, 2.3.3.16, 2.3.3.1
   H2O + Acetyl-CoA + Oxaloacetate => H+ + CoA + Citrate  (cytosol)
   Genes: NC_012781_1_1743

2. citrate hydroxymutase, EC 4.2.1.3
   Citrate <=> Isocitrate  (cytosol)
   Genes: NC_012781_1_17

3. Isocitrate:NADP+ oxidoreductase (decarboxylating), EC 1.1.1.42
   NADP + Isocitrate => CO2 + NADPH + 2-Oxoglutarate  (cytosol)
   Genes: NC_012781_1_1741

4. Isocitrate:NADP+ oxidoreductase (decarboxylating), EC 1.1.1.42
   NADP + Isocitrate <=> H+ + NADPH + Oxalosuccinate  (cytosol)
   Genes: NC_012781_1_1741

5. oxalosuccinate carboxy-lyase (2-oxoglutarate-forming), EC 1.1.1.42
   H+ + Oxalosuccinate => CO2 + 2-Oxoglutarate  (cytosol)
   Genes: NC_012781_1_1741

6. Isocitrate:NADP+ oxidoreductase, EC 1.1.1.42
   NADP + D-threo-Isocitric acid <=> H+ + NADPH + Oxalosuccinate  (cytosol)
   Genes: NC_012781_1_1741

7. Isocitrate:NADP+ oxidoreductase, EC 1.1.1.42
   NADP + D-erythro-Isocitric acid <=> H+ + NADPH + Oxalosuccinate  (cytosol)
   Genes: NC_012781_1_1741

8. isocitrate hydro-lyase (cis-aconitate-forming), EC 4.2.1.3
   Isocitrate <=> H2O + cis-Aconitate  (cytosol)
   Genes: NC_012781_1_17

9. citrate hydro-lyase (cis-aconitate-forming), EC 4.2.1.3
   Citrate <=> H2O + cis-Aconitate  (cytosol)
   Genes: NC_012781_1_17

10. isocitrate hydro-lyase (cis-aconitate-forming), EC 4.2.1.3
   D-threo-Isocitric acid <=> H2O + cis-Aconitate  (cytosol)
   Genes: NC_012781_1_17

11. isocitrate hydro-lyase (cis-aconitate-forming), EC 4.2.1.3
   D-erythro-Isocitric acid <=> H2O + cis-Aconitate  (cytosol)
   Genes: NC_012781_1_17

12. citrate hydroxymutase, EC 4.2.1.3
   Citrate <=> D-threo-Isocitric acid  (cytosol)
   Genes: NC_012781_1_17

13. Isocitrate:NADP+ oxidoreductase (decarboxylating), EC 1.1.1.42
   NADP + D-threo-Isocitric acid => CO2 + NADPH + 2-Oxoglutarate  (cytosol)
   Genes: NC_012781_1_1741

14. citrate hydroxymutase, EC 4.2.1.3
   Citrate <=> D-erythro-Isocitric acid  (cytosol)
   Genes: NC_012781_1_17

15. Isocitrate:NADP+ oxidoreductase (decarboxylating), EC 1.1.1.42
   NADP + D-erythro-Isocitric acid => CO2 + NADPH + 2-Oxoglutarate  (cytosol)
   Genes: NC_012781_1_1741

Subsystem: partial TCA cycle (obligate autotrophs)